# Pyrimidine Metabolism (SMP0446082)

Organism: Salmonella enterica subsp. enterica serovar Newport str. SL254
Category: Metabolite Pathway / Metabolic
Propagated by homology from SMP0000959

## Description
The metabolism of pyrimidines begins with L-glutamine interacting with water molecule and a hydrogen carbonate through an ATP driven carbamoyl phosphate synthetase resulting in a hydrogen ion, an ADP, a phosphate, an L-glutamic acid and a carbamoyl phosphate. The latter compound interacts with an L-aspartic acid through a aspartate transcarbamylase resulting in a phosphate, a hydrogen ion and a N-carbamoyl-L-aspartate. The latter compound interacts with a hydrogen ion through a dihydroorotase resulting in the release of a water molecule and a 4,5-dihydroorotic acid. This compound interacts with an ubiquinone-1 through a dihydroorotate dehydrogenase, type 2 resulting in a release of an ubiquinol-1 and an orotic acid. The orotic acid then interacts with a phosphoribosyl pyrophosphate through a orotate phosphoribosyltransferase resulting in a pyrophosphate and an orotidylic acid. The latter compound then interacts with a hydrogen ion through an orotidine-5 '-phosphate decarboxylase, resulting in an release of carbon dioxide and an Uridine 5' monophosphate. The Uridine 5' monophosphate process to get phosphorylated by an ATP driven UMP kinase resulting in the release of an ADP and an Uridine 5--diphosphate. Uridine 5-diphosphate can be metabolized in multiple ways in order to produce a Deoxyuridine triphosphate. 1.-Uridine 5-diphosphate interacts with a reduced thioredoxin through a ribonucleoside diphosphate reductase 1 resulting in the release of a water molecule and an oxidized thioredoxin and an dUDP. The dUDP is then phosphorylated by an ATP through a nucleoside diphosphate kinase resulting in the release of an ADP and a DeoxyUridine triphosphate. 2.-Uridine 5-diphosphate interacts with a reduced NrdH glutaredoxin-like protein through a Ribonucleoside-diphosphate reductase 1 resulting in a release of a water molecule, an oxidized NrdH glutaredoxin-like protein and a dUDP. The dUDP is then phosphorylated by an ATP through a nucleoside diphosphate kinase resulting in the release of an ADP and a DeoxyUridine triphosphate. 3.-Uridine 5-diphosphate is phosphorylated by an ATP-driven nucleoside diphosphate kinase resulting in an ADP and an Uridinetriphosphate. The latter compound interacts with a reduced flavodoxin through ribonucleoside-triphosphate reductase resulting in the release of an oxidized flavodoxin, a water molecule and a Deoxyuridine triphosphate 4.-Uridine 5-diphosphate is phosphorylated by an ATP-driven nucleoside diphosphate kinase resulting in an ADP and an Uridinetriphosphate The uridine triphosphate interacts with a L-glutamine and a water molecule through an ATP driven CTP synthase resulting in an ADP, a phosphate, a hydrogen ion, an L-glutamic acid and a cytidine triphosphate. The cytidine triphosphate interacts with a reduced flavodoxin through a ribonucleoside-triphosphate reductase resulting in the release of a water molecule, an oxidized flavodoxin and a dCTP. The dCTP interacts with a water molecule and a hydrogen ion through a dCTP deaminase resulting in a release of an ammonium molecule and a Deoxyuridine triphosphate. 5.-Uridine 5-diphosphate is phosphorylated by an ATP-driven nucleoside diphosphate kinase resulting in an ADP and an Uridinetriphosphate The uridine triphosphate interacts with a L-glutamine and a water molecule through an ATP driven CTP synthase resulting in an ADP, a phosphate, a hydrogen ion, an L-glutamic acid and a cytidine triphosphate. The cytidine triphosphate then interacts spontaneously with a water molecule resulting in the release of a phosphate, a hydrogen ion and a CDP. The CDP then interacts with a reduced NrdH glutaredoxin-like protein through a ribonucleoside-diphosphate reductase 2 resulting in the release of a water molecule, an oxidized NrdH glutaredoxin-like protein and a dCDP. The dCDP is then phosphorylated through an ATP driven nucleoside diphosphate kinase resulting in an ADP and a dCTP. The dCTP interacts with a water molecule and a hydrogen ion through a dCTP deaminase resulting in a release of an ammonium molecule and a Deoxyuridine triphosphate. 6.-Uridine 5-diphosphate is phosphorylated by an ATP-driven nucleoside diphosphate kinase resulting in an ADP and an Uridinetriphosphate The uridine triphosphate interacts with a L-glutamine and a water molecule through an ATP driven CTP synthase resulting in an ADP, a phosphate, a hydrogen ion, an L-glutamic acid and a cytidine triphosphate. The cytidine triphosphate then interacts spontaneously with a water molecule resulting in the release of a phosphate, a hydrogen ion and a CDP. The CDP interacts with a reduced thioredoxin through a ribonucleoside diphosphate reductase 1 resulting in a release of a water molecule, an oxidized thioredoxin and a dCDP. The dCDP is then phosphorylated through an ATP driven nucleoside diphosphate kinase resulting in an ADP and a dCTP. The dCTP interacts with a water molecule and a hydrogen ion through a dCTP deaminase resulting in a release of an ammonium molecule and a Deoxyuridine triphosphate. The deoxyuridine triphosphate then interacts with a water molecule through a nucleoside triphosphate pyrophosphohydrolase resulting in a release of a hydrogen ion, a phosphate and a dUMP. The dUMP then interacts with a methenyltetrahydrofolate through a thymidylate synthase resulting in a dihydrofolic acid and a 5-thymidylic acid. Then 5-thymidylic acid is then phosphorylated through a nucleoside diphosphate kinase resulting in the release of an ADP and thymidine 5'-triphosphate.